One subsystem of P. pastoris model iMT1026 v3 (bcoltman/Kphaffii_NearZero), a genome-scale metabolic model of Komagataella phaffii GS115: 24 reactions and 19 genes.

reaction | equation | compartment | EC | gene rule | PMID
Itaconate--CoA ligase (ADP-forming), mitochondrial | ATP + CoA + Itaconate <-> Phosphate + ADP + Itaconyl-CoA | mitochondria | 6.2.1.5 | PAS_chr2-2_0407 and PAS_chr3_0831 | -
succinate dehydrogenase (ubiquinone-6), mitochondrial | Ubiquinone-6 + Succinate <-> Ubiquinol-6 + Fumarate | mitochondria | 1.3.5.1 | PAS_chr2-2_0283 and PAS_chr3_1111 and PAS_chr1-4_0487 and PAS_chr4_0733 | -
fumarase, mitochondrial | H2O + Fumarate <-> L-Malate | mitochondria | 4.2.1.2 | PAS_chr3_0647 | -
malate dehydrogenase, mitochondrial | NAD+ + L-Malate <-> H+ + NADH + Oxaloacetate | mitochondria | 1.1.1.37 | PAS_chr2-1_0238 | -
citrate synthase | H2O + Acetyl-CoA + Oxaloacetate -> H+ + CoA + Citrate | mitochondria | 2.3.3.1 | PAS_chr1-1_0475 | -
Aconitate hydratase | Citrate <-> Isocitrate | mitochondria | 4.2.1.3 | PAS_chr1-3_0104 or PAS_chr3_0659 | -
Isocitrate dehydrogenase (NAD+) | NAD+ + Isocitrate -> CO2 + NADH + 2-Oxoglutarate | mitochondria | 1.1.1.41 | PAS_chr2-1_0120 and PAS_chr4_0580 | -
oxoglutarate dehydrogenase (lipoamide) | H+ + 2-Oxoglutarate + Lipoamide <-> CO2 + S-Succinyldihydrolipoamide | mitochondria | 1.2.4.2 | PAS_chr2-1_0089 or PAS_chr2-2_0048 or PAS_chr1-3_0094 | -
oxoglutarate dehydrogenase (dihydrolipoamide S-succinyltransferase) | CoA + S-Succinyldihydrolipoamide -> Succinyl-CoA + Dihydrolipoamide | mitochondria | 2.3.1.61 | PAS_chr2-1_0089 or PAS_chr2-2_0048 or PAS_chr1-3_0094 | -
Succinate--CoA ligase (ADP-forming) | ATP + CoA + Succinate <-> Phosphate + ADP + Succinyl-CoA | mitochondria | 6.2.1.4 | PAS_chr2-2_0407 and PAS_chr3_0831 | -
2-Oxogluterate dehydrogenase | 5 H+ + Thiamine diphosphate + 2-Oxoglutarate -> CO2 + 3-Carboxy-1-hydroxypropyl-ThPP | mitochondria | 1.2.4.2 | PAS_chr2-1_0089 | -
2-Oxogluterate dehydrogenase | 3-Carboxy-1-hydroxypropyl-ThPP + Lipoamide -> 4 H+ + Thiamine diphosphate + S-Succinyldihydrolipoamide | mitochondria | 1.2.4.2 | PAS_chr2-1_0089 | -
Isocitrate dehydrogenase (NADP+) | NADP + Isocitrate -> CO2 + NADPH + 2-Oxoglutarate | mitochondria | 1.1.1.42 | PAS_chr1-1_0233 | -
Isocitrate:NADP+ oxidoreductase | NAD+ + Isocitrate -> H+ + NADH + Oxalosuccinate | mitochondria | 1.1.1.42 | PAS_chr2-1_0120 and PAS_chr4_0580 | -
oxalosuccinate carboxy-lyase (2-oxoglutarate-forming) | H+ + Oxalosuccinate -> CO2 + 2-Oxoglutarate | mitochondria | 1.1.1.42 | PAS_chr2-1_0120 and PAS_chr4_0580 | -
aconitase | Citrate <-> Isocitrate | cytosol | 4.2.1.3 | PAS_chr1-3_0104 | -
Isocitrate:NADP+ oxidoreductase | NADP + Isocitrate -> H+ + NADPH + Oxalosuccinate | cytosol | 1.1.1.42 | PAS_chr2-1_0580 and PAS_chr1-1_0233 | -
oxalosuccinate carboxy-lyase (2-oxoglutarate-forming) | H+ + Oxalosuccinate -> CO2 + 2-Oxoglutarate | cytosol | 1.1.1.42 | PAS_chr2-1_0580 and PAS_chr1-1_0233 | -
isocitrate dehydrogenase (NADP) | NADP + Isocitrate -> CO2 + 2-Oxoglutarate + NADPH | cytosol | 1.1.1.42 | PAS_chr2-1_0580 | -
citrate synthase | H2O + Acetyl-CoA + Oxaloacetate -> CoA + H+ + Citrate | peroxisome | 2.3.3.1 | PAS_chr1-1_0475 | -
aconitase | Citrate <-> Isocitrate | peroxisome | 4.2.1.3 | - | -
Isocitrate dehydrogenase (NADP+) | Isocitrate + NADP -> 2-Oxoglutarate + NADPH + CO2 | peroxisome | 1.1.1.42 | PAS_chr2-1_0580 | -
fumarase | H2O + Fumarate <-> L-Malate | cytosol | 4.2.1.2 | PAS_chr3_0647 | -
malate dehydrogenase | NAD+ + L-Malate <-> H+ + NADH + Oxaloacetate | cytosol | 1.1.1.37 | PAS_chr4_0815 | -

Genes: PAS_chr2-1_0089, PAS_chr2-2_0048, PAS_chr1-3_0094, PAS_chr2-1_0120, PAS_chr4_0580, PAS_chr1-1_0233, PAS_chr2-1_0580, PAS_chr2-2_0407, PAS_chr3_0831, PAS_chr2-2_0283, PAS_chr3_1111, PAS_chr1-4_0487, PAS_chr4_0733, PAS_chr1-3_0104, PAS_chr3_0659, PAS_chr1-1_0475, PAS_chr3_0647, PAS_chr4_0815, PAS_chr2-1_0238

Subsystem: Citric Acid Cycle